Folate metabolism in Escherichia coli ATCC 700728
Subsystem of AGORA2 Escherichia coli ATCC 700728, a genome-scale metabolic model of Escherichia coli ATCC 700728, version 2.01. It holds 29 reactions and 32 genes.

1. 4-amino-4-deoxychorismate synthase (ADCS), EC 2.6.1.85
   chorismate + L-glutamine → 4-amino-4-deoxychorismate + L-glutamate  (cytosol)
   Genes: 1051353.3.2225_22.peg or 1051353.3.3869_21.peg
   MetaNetX MNXR30623

2. 4-aminobenzoate synthase (ADCL), EC 4.1.3.38
   4-amino-4-deoxychorismate → 4-Aminobenzoate + H+ + Pyruvate  (cytosol)
   Genes: 1051353.3.1132.peg
   MetaNetX MNXR467

3. dihydropteroate synthase (DHPS), EC 2.5.1.15
   2-Amino-4-hydroxy-6-hydroxymethyl-7,8-dihydropteridine + 4-Aminobenzoate → Dihydropteroate + H2O  (cytosol)
   Genes: (WP_000764731.1 or BC33_RS06225) or WP_000445231.1
   MetaNetX MNXR1587

4. dihydrofolate synthase (DHFS), EC 6.3.2.12
   ATP + Dihydropteroate + L-glutamate → ADP + 7,8-Dihydrofolate + H+ + phosphate  (cytosol)
   Genes: 1051353.3.2832_11_19.peg
   MetaNetX MNXR32670

5. dihydrofolate reductase (DHFOR2), EC 1.5.1.3
   7,8-Dihydrofolate + NADP+ ⇌ Folate + NADPH  (cytosol)
   Genes: BC33_RS14190 or (BC33_RS22645 or WP_000624372.1)
   MetaNetX MNXR2269

6. Dihydrofolate Reductase (DHFR), EC 1.5.1.3
   7,8-Dihydrofolate + H+ + NADPH ⇌ NADP+ + 5,6,7,8-Tetrahydrofolate  (cytosol)
   Genes: 1051353.3.100_12.peg
   Rhea 15012; KEGG R00939; MetaNetX MNXR97401

7. 5-Formyltetrahydrofolate:L-glutamate N-formiminotransferase (5MTHFGLUNFT)
   5-formyltetrahydrofolate(2-) + L-glutamate ⇌ H+ + N-Formyl-L-glutamate + 5,6,7,8-Tetrahydrofolate  (cytosol)
   Genes: BC33_RS02835 or WP_000004459.1

8. TetrahydrofolateL-glutamate gamma-ligase (ADP-forming) (FPGS_tm), EC 6.3.2.17
   ATP + L-glutamate + 5,6,7,8-Tetrahydrofolate → ADP + H+ + phosphate + Tetrahydrofolyl-[Glu](2)  (cytosol)
   Genes: 1051353.3.2832_11_19.peg
   MetaNetX MNXR82872

9. Glutamate formiminotransferase (EC 2.1.2.5) @ Glutamate formyltransferase (GLUFORT)
   5-Formiminotetrahydrofolate + L-glutamate ⇌ N-Formimidoyl-L-glutamate + H+ + 5,6,7,8-Tetrahydrofolate  (cytosol)
   Genes: BC33_RS02835 or WP_000004459.1
   MetaNetX MNXR32839

10. Glycine Cleavage System (GLYCL), EC 2.1.2.10
   Glycine + NAD+ + 5,6,7,8-Tetrahydrofolate → CO2 + 5,10-Methylenetetrahydrofolate + NADH + Ammonium  (cytosol)
   Genes: WP_001028610.1 or BC33_RS09570
   MetaNetX MNXR83036

11. methylenetetrahydrofolate reductase NADPH2 (METFR), EC 1.5.1.20
   5-Methyltetrahydrofolate + NADP+ ⇌ 2 H+ + 5,10-Methylenetetrahydrofolate + NADPH  (cytosol)
   Genes: WP_001008791.1 or BC33_RS02315
   MetaNetX MNXR3645

12. Methylenetetrahydrofolate Dehydrogenase (NADP) (MTHFD), EC 1.5.1.5
   5,10-Methylenetetrahydrofolate + NADP+ ⇌ 5,10-Methenyltetrahydrofolate + NADPH  (cytosol)
   Genes: BC33_RS20040 and BC33_RS20040
   Rhea 22815; KEGG R01220; MetaNetX MNXR101749

13. aminomethyltransferase (FOMETR)
   5-formyltetrahydrofolate(2-) + H+ ⇌ H2O + 5,10-Methenyltetrahydrofolate  (cytosol)
   Genes: BC33_RS09570 or WP_001028610.1
   MetaNetX MNXR2272

14. Methenyltetrahydrofolate Cyclohydrolase (MTHFC), EC 3.5.4.9
   H2O + 5,10-Methenyltetrahydrofolate ⇌ 10-Formyltetrahydrofolate + H+  (cytosol)
   Genes: BC33_RS20040 and BC33_RS20040
   Rhea 23703; KEGG R01655; MetaNetX MNXR101748

15. Folylpolyglutamate Synthetase (10Fthf) (FPGS7), EC 6.3.2.17
   10-Formyltetrahydrofolate + ATP + 4 L-glutamate → 10-formyltetrahydrofolate-[Glu](5) + ADP + 3 H2O + H+ + phosphate  (cytosol)
   Genes: BC33_RS10360 and BC33_RS10360
   MetaNetX MNXR81305

16. formyltetrahydrofolate deformylase (FTHFD), EC 3.5.1.10
   10-Formyltetrahydrofolate + H2O → Formate + H+ + 5,6,7,8-Tetrahydrofolate  (cytosol)
   Genes: BC33_RS15880 or WP_000555853.1
   MetaNetX MNXR2317

17. rxn03005 (THFHL)
   N2-Formyl-N1-(5-phospho-D-ribosyl)glycinamide + 2 H+ + 5,6,7,8-Tetrahydrofolate ⇌ N1-(5-Phospho-D-ribosyl)glycinamide + H2O + 5,10-Methenyltetrahydrofolate  (cytosol)
   Genes: WP_001028610.1 or BC33_RS09570

18. dihydropteroate synthase (FOLD3), EC 2.5.1.15
   2-Amino-4-hydroxy-6-hydroxymethyl-7,8-dihydropteridine diphosphate + 4-Aminobenzoate → Dihydropteroate + Diphosphate  (cytosol)
   Genes: 1051353.3.3756.peg
   MetaNetX MNXR69004

19. alkaline phosphatase (Dihydroneopterin) (AKP1), EC 3.1.3.1
   7,8-dihydroneopterin 3-triphosphate(4-) + 3 H2O → Dihydroneopterin + 2 H+ + 3 phosphate  (cytosol)
   Genes: WP_001301493.1 or BC33_RS20800
   MetaNetX MNXR603

20. dihydroneopterin aldolase (DHNPA), EC 4.1.2.25
   Dihydroneopterin → 2-Amino-4-hydroxy-6-hydroxymethyl-7,8-dihydropteridine + glycolaldehyde  (cytosol)
   Genes: 1051353.3.3632_7.peg
   MetaNetX MNXR1567

21. 2-amino-4-hydroxy-6-hydroxymethyldihydropteridine diphosphokinase (HPPK), EC 2.7.6.3
   2-Amino-4-hydroxy-6-hydroxymethyl-7,8-dihydropteridine + ATP → 2-Amino-4-hydroxy-6-hydroxymethyl-7,8-dihydropteridine diphosphate + AMP + H+  (cytosol)
   Genes: 1051353.3.196.peg
   MetaNetX MNXR55638

22. Meso-diaminopimelate D-dehydrogenase (DAPMDH), EC 1.4.1.16
   meso-2,6-Diaminoheptanedioate + H2O + NADP+ ⇌ H+ + L-2-Amino-6-oxopimelate + NADPH + Ammonium  (cytosol)
   Genes: 1051353.3.3351.peg
   MetaNetX MNXR93769

23. Dihydroneopterin triphosphate pyrophosphatase (DNTPPA), EC 3.6.1.-
   7,8-dihydroneopterin 3-triphosphate(4-) + H2O → Dihydroneopterin monophosphate + H+ + Diphosphate  (cytosol)
   MetaNetX MNXR1717

24. Dihydroneopterin monophosphate dephosphorylase (DNMPPA), EC 3.6.1.-
   Dihydroneopterin monophosphate + H2O → Dihydroneopterin + phosphate  (cytosol)
   MetaNetX MNXR1716

25. 5-Formethyltetrahydrofolate Cyclo-Ligase (FTHFCL), EC 6.3.3.2
   5-formyltetrahydrofolate(2-) + ATP → ADP + 5,10-Methenyltetrahydrofolate + phosphate  (cytosol)
   Genes: BC33_RS07600 or WP_000192748.1
   Rhea 10491; KEGG R02301; MetaNetX MNXR99668

26. GTP 7, 8-8, 9-Dihydrolase (r0120), EC 3.5.4.16
   GTP + H2O → Formamidopyrimidine nucleoside triphosphate  (cytosol)
   Genes: BC33_RS11115 or (BC33_RS03865 or WP_001065705.1)
   MetaNetX MNXR2834

27. Formamidopyrimidine Nucleoside Triphosphate 7, 8-8, 9-Dihydrolase (r0775), EC 3.5.4.16
   Formamidopyrimidine nucleoside triphosphate + H2O → 2,5-Diaminopyrimidine nucleoside triphosphate + Formate + H+  (cytosol)
   Genes: BC33_RS11115 or (WP_001065705.1 or BC33_RS03865)
   MetaNetX MNXR85297

28. GTP 7, 8-8, 9-Dihydrolase (r0777), EC 3.5.4.16
   2,5-Diaminopyrimidine nucleoside triphosphate → 2,5-Diamino-6-(5-triphosphoryl-3,4-trihydroxy-2-oxopentyl)- amino-4-oxopyrimidine  (cytosol)
   Genes: BC33_RS11115 or (WP_001065705.1 or BC33_RS03865)
   MetaNetX MNXR74388

29. 2-Amino-4-Hydroxy-6- (Erythro-1, 2, 3-Trihydroxypropyl) Dihydropteridine Triphosphate 7, 8-8, 9-Dihydrolase (r0708), EC 3.5.4.16
   7,8-dihydroneopterin 3-triphosphate(4-) + H2O → 2,5-Diamino-6-(5-triphosphoryl-3,4-trihydroxy-2-oxopentyl)- amino-4-oxopyrimidine  (cytosol)
   Genes: BC33_RS11115 or (WP_001065705.1 or BC33_RS03865)
   MetaNetX MNXR74304

Genes: BC33_RS02835, WP_000004459.1, 1051353.3.1132.peg, 1051353.3.2225_22.peg, 1051353.3.3869_21.peg, WP_001301493.1, BC33_RS20800, 1051353.3.3351.peg, BC33_RS14190, BC33_RS22645, WP_000624372.1, 1051353.3.100_12.peg, 1051353.3.2832_11_19.peg, 1051353.3.3632_7.peg, WP_000764731.1, BC33_RS06225, WP_000445231.1, 1051353.3.3756.peg, BC33_RS09570, WP_001028610.1, BC33_RS10360, BC33_RS07600, WP_000192748.1, BC33_RS15880, WP_000555853.1, 1051353.3.196.peg, WP_001008791.1, BC33_RS02315, BC33_RS20040, BC33_RS11115, BC33_RS03865, WP_001065705.1